workspaceWorkingMsiModel25Aug (franciscozorrilla/Chalmers-iGEM2018): Monobactam biosynthesis
Organism: an organism or community that the file does not name
3 reactions and 3 genes.

1. aspartate kinase, EC 2.7.2.4
   ATP + L-aspartate → 4-phospho-L-aspartate + ADP  (system)
   Genes: KQC44364.1
   Note: Reaction included by getModelFromHomology

2. aspartate-semialdehyde dehydrogenase, EC 1.2.1.11
   4-phospho-L-aspartate + H+ + NADPH → L-aspartate 4-semialdehyde + NADP(+) + phosphate  (system)
   Genes: KQC44820.1
   Note: Reaction included by getModelFromHomology

3. sulfate adenylyltransferase, EC 2.7.7.4
   ATP + H+ + sulphate → 5'-adenylyl sulfate + diphosphate  (system)
   Genes: KQC42964.1
   Note: Reaction included by getModelFromHomology